Transport [c, ce] in Saccharomyces cerevisiae S288C
Subsystem of The Consensus Genome-Scale Metabolic Model of Yeast (hongzhonglu/digital_cell_course), a genome-scale metabolic model of Saccharomyces cerevisiae S288C. It holds 30 reactions and 5 genes.

1. (1->3)-beta-D-glucan transport (r_1543)
   (1->3)-beta-D-glucan [cell envelope] <-> (1->3)-beta-D-glucan [cytoplasm]

2. choline transport (r_1684)
   choline [cell envelope] <-> choline [cytoplasm]
   Genes: HNM1 [YGL077C] or PNS1 [YOR161C]

3. ATP transport, cytoplasm-cell envelope (r_3601)
   ATP [cytoplasm] <-> ATP [cell envelope]

4. ADP transport, cytoplasm-cell envelope (r_3602)
   ADP [cytoplasm] <-> ADP [cell envelope]

5. H+ transport, cytoplasm-cell envelope (r_3603)
   H+ [cytoplasm] <-> H+ [cell envelope]

6. phosphate transport, cytoplasm-cell envelope (r_3605)
   phosphate [cytoplasm] <-> phosphate [cell envelope]
   Genes: PHO87 [YCR037C] or PHO90 [YJL198W] or PHO84 [YML123C]

7. palmitate transport, cell envelope-cytoplasm (r_3608)
   palmitate [cell envelope] <-> palmitate [cytoplasm]

8. palmitoleate transport, cell envelope-cytoplasm (r_3609)
   palmitoleate [cell envelope] <-> palmitoleate [cytoplasm]

9. stearate transport, cell envelope-cytoplasm (r_3610)
   stearate [cell envelope] <-> stearate [cytoplasm]

10. oleate transport, cell envelope-cytoplasm (r_3611)
   oleate [cell envelope] <-> oleate [cytoplasm]

11. icosanoyl-CoA transport, cell envelope-cytoplasm (r_3612)
   icosanoyl-CoA [cell envelope] <-> icosanoyl-CoA [cytoplasm]

12. docosanoyl-CoA transport, cell envelope-cytoplasm (r_3613)
   docosanoyl-CoA [cell envelope] <-> docosanoyl-CoA [cytoplasm]

13. tetracosanoyl-CoA transport, cell envelope-cytoplasm (r_3614)
   tetracosanoyl-CoA [cell envelope] <-> tetracosanoyl-CoA [cytoplasm]

14. hexacosanoyl-CoA transport, cell envelope-cytoplasm (r_3615)
   hexacosanoyl-CoA [cell envelope] <-> hexacosanoyl-CoA [cytoplasm]

15. 1-phosphatidyl-1D-myo-inositol 4,5-bisphosphate (1-16:0, 2-16:1) transport, cell envelope-cytoplasm (r_3616)
   1-phosphatidyl-1D-myo-inositol 4,5-bisphosphate (1-16:0, 2-16:1) [cell envelope] <-> 1-phosphatidyl-1D-myo-inositol 4,5-bisphosphate (1-16:0, 2-16:1) [cytoplasm]

16. 1-phosphatidyl-1D-myo-inositol 4,5-bisphosphate (1-16:1, 2-16:1) transport, cell envelope-cytoplasm (r_3617)
   1-phosphatidyl-1D-myo-inositol 4,5-bisphosphate (1-16:1, 2-16:1) [cell envelope] <-> 1-phosphatidyl-1D-myo-inositol 4,5-bisphosphate (1-16:1, 2-16:1) [cytoplasm]

17. 1-phosphatidyl-1D-myo-inositol 4,5-bisphosphate (1-18:0, 2-16:1) transport, cell envelope-cytoplasm (r_3618)
   1-phosphatidyl-1D-myo-inositol 4,5-bisphosphate (1-18:0, 2-16:1) [cell envelope] <-> 1-phosphatidyl-1D-myo-inositol 4,5-bisphosphate (1-18:0, 2-16:1) [cytoplasm]

18. 1-phosphatidyl-1D-myo-inositol 4,5-bisphosphate (1-18:1, 2-16:1) transport, cell envelope-cytoplasm (r_3619)
   1-phosphatidyl-1D-myo-inositol 4,5-bisphosphate (1-18:1, 2-16:1) [cell envelope] <-> 1-phosphatidyl-1D-myo-inositol 4,5-bisphosphate (1-18:1, 2-16:1) [cytoplasm]

19. 1-phosphatidyl-1D-myo-inositol 4,5-bisphosphate (1-16:0, 2-18:1) transport, cell envelope-cytoplasm (r_3620)
   1-phosphatidyl-1D-myo-inositol 4,5-bisphosphate (1-16:0, 2-18:1) [cell envelope] <-> 1-phosphatidyl-1D-myo-inositol 4,5-bisphosphate (1-16:0, 2-18:1) [cytoplasm]

20. 1-phosphatidyl-1D-myo-inositol 4,5-bisphosphate (1-16:1, 2-18:1) transport, cell envelope-cytoplasm (r_3621)
   1-phosphatidyl-1D-myo-inositol 4,5-bisphosphate (1-16:1, 2-18:1) [cell envelope] <-> 1-phosphatidyl-1D-myo-inositol 4,5-bisphosphate (1-16:1, 2-18:1) [cytoplasm]

21. 1-phosphatidyl-1D-myo-inositol 4,5-bisphosphate (1-18:0, 2-18:1) transport, cell envelope-cytoplasm (r_3622)
   1-phosphatidyl-1D-myo-inositol 4,5-bisphosphate (1-18:0, 2-18:1) [cell envelope] <-> 1-phosphatidyl-1D-myo-inositol 4,5-bisphosphate (1-18:0, 2-18:1) [cytoplasm]

22. 1-phosphatidyl-1D-myo-inositol 4,5-bisphosphate (1-18:1, 2-18:1) transport, cell envelope-cytoplasm (r_3623)
   1-phosphatidyl-1D-myo-inositol 4,5-bisphosphate (1-18:1, 2-18:1) [cell envelope] <-> 1-phosphatidyl-1D-myo-inositol 4,5-bisphosphate (1-18:1, 2-18:1) [cytoplasm]

23. 1-phosphatidyl-1D-myo-inositol 4-phosphate (1-16:0, 2-16:1) transport, cell envelope-cytoplasm (r_3624)
   1-phosphatidyl-1D-myo-inositol 4-phosphate (1-16:0, 2-16:1) [cell envelope] <-> 1-phosphatidyl-1D-myo-inositol 4-phosphate (1-16:0, 2-16:1) [cytoplasm]

24. 1-phosphatidyl-1D-myo-inositol 4-phosphate (1-16:1, 2-16:1) transport, cell envelope-cytoplasm (r_3625)
   1-phosphatidyl-1D-myo-inositol 4-phosphate (1-16:1, 2-16:1) [cell envelope] <-> 1-phosphatidyl-1D-myo-inositol 4-phosphate (1-16:1, 2-16:1) [cytoplasm]

25. 1-phosphatidyl-1D-myo-inositol 4-phosphate (1-18:0, 2-16:1) transport, cell envelope-cytoplasm (r_3626)
   1-phosphatidyl-1D-myo-inositol 4-phosphate (1-18:0, 2-16:1) [cell envelope] <-> 1-phosphatidyl-1D-myo-inositol 4-phosphate (1-18:0, 2-16:1) [cytoplasm]

26. 1-phosphatidyl-1D-myo-inositol 4-phosphate (1-18:1, 2-16:1) transport, cell envelope-cytoplasm (r_3627)
   1-phosphatidyl-1D-myo-inositol 4-phosphate (1-18:1, 2-16:1) [cell envelope] <-> 1-phosphatidyl-1D-myo-inositol 4-phosphate (1-18:1, 2-16:1) [cytoplasm]

27. 1-phosphatidyl-1D-myo-inositol 4-phosphate (1-16:0, 2-18:1) transport, cell envelope-cytoplasm (r_3628)
   1-phosphatidyl-1D-myo-inositol 4-phosphate (1-16:0, 2-18:1) [cell envelope] <-> 1-phosphatidyl-1D-myo-inositol 4-phosphate (1-16:0, 2-18:1) [cytoplasm]

28. 1-phosphatidyl-1D-myo-inositol 4-phosphate (1-16:1, 2-18:1) transport, cell envelope-cytoplasm (r_3629)
   1-phosphatidyl-1D-myo-inositol 4-phosphate (1-16:1, 2-18:1) [cell envelope] <-> 1-phosphatidyl-1D-myo-inositol 4-phosphate (1-16:1, 2-18:1) [cytoplasm]

29. 1-phosphatidyl-1D-myo-inositol 4-phosphate (1-18:0, 2-18:1) transport, cell envelope-cytoplasm (r_3630)
   1-phosphatidyl-1D-myo-inositol 4-phosphate (1-18:0, 2-18:1) [cell envelope] <-> 1-phosphatidyl-1D-myo-inositol 4-phosphate (1-18:0, 2-18:1) [cytoplasm]

30. 1-phosphatidyl-1D-myo-inositol 4-phosphate (1-18:1, 2-18:1) transport, cell envelope-cytoplasm (r_3631)
   1-phosphatidyl-1D-myo-inositol 4-phosphate (1-18:1, 2-18:1) [cell envelope] <-> 1-phosphatidyl-1D-myo-inositol 4-phosphate (1-18:1, 2-18:1) [cytoplasm]

Genes: HNM1, PNS1, PHO87, PHO90, PHO84